One subsystem of filtered-Reactions.tbl (DriesClose/Validation-PaRMMoSaHN), a genome-scale metabolic model of an organism or community that the file does not name: 22 reactions and 9 genes.

1. L-Tryptophan:2-oxoglutarate aminotransferase, EC 2.6.1.1, 2.6.1.57, 2.6.1.27
   2-Oxoglutarate + L-Tryptophan ⇌ L-Glutamate + Indolepyruvate  (cytosol)
   Genes: EABAIN_00200 or EABAIN_00975 or EABAIN_10010

2. L-Phenylalanine:2-oxoglutarate aminotransferase, EC 2.6.1.1, 2.6.1.57, 2.6.1.27
   2-Oxoglutarate + L-Phenylalanine ⇌ L-Glutamate + Phenylpyruvate  (cytosol)
   Genes: EABAIN_00200 or EABAIN_00975 or EABAIN_10010

3. 5-Hydroxy-L-tryptophan:2-oxoglutarate aminotransferase, EC 2.6.1.1, 2.6.1.57, 2.6.1.27
   2-Oxoglutarate + 5-Hydroxy-L-tryptophan ⇌ L-Glutamate + 5-Hydroxyindolepyruvate  (cytosol)
   Genes: EABAIN_00200 or EABAIN_00975 or EABAIN_10010

4. phenylpyruvate carboxy-lyase (phenylacetaldehyde-forming), EC 4.1.1.43
   H+ + Phenylpyruvate → CO2 + alpha-Tolualdehyde  (cytosol)
   Genes: EABAIN_00240

5. Phenylethylalcohol:NAD+ oxidoreductase, EC 1.1.1.1
   NAD + 2-phenylethanol ⇌ H+ + NADH + alpha-Tolualdehyde  (cytosol)
   Genes: EABAIN_11850

6. 3-(indol-3-yl)pyruvate carboxy-lyase [(2-indol-3-yl)acetaldehyde-forming], EC 4.1.1.43
   H+ + Indolepyruvate → CO2 + Indoleacetaldehyde  (cytosol)
   Genes: EABAIN_00240

7. Ethanol:NAD+ oxidoreductase, EC 1.1.1.1
   NAD + Ethanol ⇌ H+ + NADH + Acetaldehyde  (cytosol)
   Genes: EABAIN_11850

8. Glycerol:NAD+ oxidoreductase, EC 1.1.1.1
   NAD + Glycerol ⇌ H+ + NADH + D-Glyceraldehyde  (cytosol)
   Genes: EABAIN_01540 or EABAIN_01890 or EABAIN_06590 or EABAIN_10490 or EABAIN_11850

9. Retinol:NAD+ oxidoreductase, EC 1.1.1.1
   NAD + Retinol ⇌ H+ + NADH + Retinal  (cytosol)
   Genes: EABAIN_11850

10. Propane-1,3-diol:NAD+ 1-oxidoreductase, EC 1.1.1.1
   H+ + NADH + Propanal ⇌ NAD + Optal  (cytosol)
   Genes: EABAIN_11850

11. 4-Hydroxyphenylethanol:NAD+ oxidoreductase, EC 1.1.1.1
   NAD + Tyrosol ⇌ H+ + NADH + 4-Hydroxyphenylacetaldehyde  (cytosol)
   Genes: EABAIN_11850

12. rxn03282, EC 1.1.1.1
   NAD + 5beta-Cholestane-3alpha,7alpha,26-triol ⇌ H+ + NADH + 3alpha,7alpha-Dihydroxy-5beta-cholestan-26-al  (cytosol)
   Genes: EABAIN_11850

13. 3,4-Dihydroxyphenylethyleneglycol:NAD+ oxidoreductase, EC 1.1.1.1
   NAD + 3,4-Dihydroxyphenylethyleneglycol ⇌ H+ + NADH + 3,4-Dihydroxymandelaldehyde  (cytosol)
   Genes: EABAIN_11850

14. 3-Methylbutanol:NAD(P) oxidoreductase, EC 1.1.1.1
   NAD + Isoamyl alcohol ⇌ H+ + NADH + 3-Methylbutanal  (cytosol)
   Genes: EABAIN_11850

15. 1-hydroxymethylnaphthalene:NAD+ oxidoreductase, EC 1.1.1.1
   NAD + 1-Naphthalenemethanol ⇌ H+ + NADH + 1-Naphthaldehyde  (cytosol)
   Genes: EABAIN_11850

16. (2-naphthyl)methanol:NAD+ oxidoreductase, EC 1.1.1.1
   NAD + (2-Naphthyl)methanol ⇌ H+ + NADH + 2-Naphthaldehyde  (cytosol)
   Genes: EABAIN_11850

17. Trichloroethanol:NAD+ oxidoreductase, EC 1.1.1.1
   H+ + NADH + Chloral hydrate → H2O + NAD + Trichloroethanol  (cytosol)
   Genes: EABAIN_11850

18. alcophosphamide:NAD+ oxidoreductase, EC 1.1.1.1
   H+ + NADH + Aldophosphamide ⇌ NAD + Alcophosphamide  (cytosol)
   Genes: EABAIN_11850

19. 2-phenyl-1,3-propanediol monocarbamate:NAD+ oxidoreductase, EC 1.1.1.1
   NAD + 2-Phenyl-1,3-propanediol monocarbamate ⇌ H+ + NADH + 3-Carbamoyl-2-phenylpropionaldehyde  (cytosol)
   Genes: EABAIN_11850

20. 4-hydroxy-5-phenyltetrahydro-1,3-oxazin-2-one:NAD+ oxidoreductase, EC 1.1.1.1
   NAD + 4-Hydroxy-5-phenyltetrahydro-1,3-oxazin-2-one ⇌ H+ + NADH + 5-Phenyl-1,3-oxazinane-2,4-dione  (cytosol)
   Genes: EABAIN_11850

21. trans-3-Chloro-2-propene-1-ol:NAD+ oxidoreductase, EC 1.1.1.1
   NAD + trans-3-Chloro-2-propene-1-ol ⇌ H+ + NADH + 3-Chloroallyl aldehyde  (cytosol)
   Genes: EABAIN_11850

22. cis-3-Chloro-2-propene-1-ol:NAD+ oxidoreductase, EC 1.1.1.1
   NAD + cis-3-Chloro-2-propene-1-ol ⇌ H+ + NADH + cis-3-Chloroallyl aldehyde  (cytosol)
   Genes: EABAIN_11850

Subsystem: L-phenylalanine degradation III